Porphyrin and chlorophyll metabolism in Desulfococcus oleovorans (strain DSM 6200 / Hxd3)
Subsystem of Path2Models BMID000000141796, a genome-scale metabolic model of Desulfococcus oleovorans (strain DSM 6200 / Hxd3). It holds 42 reactions and 45 genes.
The model assigns no subsystems; reactions are grouped by the KEGG pathway of their KEGG reaction, so a group may be only a fragment of its pathway. Arrows are two-way because the pipeline did not curate directions.

- 4 H(+) + uroporphyrinogen I <-> 4 CO(2) + coproporphyrinogen I in the intracellular. Uroporphyrinogen I carboxy-lyase (EC 4.1.1.37), encoded by Dole_0062 or Dole_2957 or MetaCyc_GHF3_62_MONOMER.
- 2 CO(2) + 2 5'-deoxyadenosine + protoporphyrinogen(2-) + 2 L-methionine zwitterion <-> 2 S-adenosyl-L-methionine + coproporphyrinogen III(4-) in the intracellular. coproporphyrinogen-III:S-adenosyl-L-methionine oxidoreductase(decarboxylating) (EC 1.3.99.22), encoded by Dole_3018 or MetaCyc_GHF3_3063_MONOMER.
- H(+) + 2 S-adenosyl-L-homocysteine + dihydrosirohydrochlorin <-> 2 S-adenosyl-L-methionine + uroporphyrinogen III(8-) in the intracellular. S-adenosyl-L-methionine:uroporphyrin-III C-methyltransferase (EC 2.1.1.107), encoded by Dole_3062.
- S-adenosyl-L-homocysteine + magnesium-protoporphyrin IX 13-monomethyl ester <-> S-adenosyl-L-methionine + Mg-protoporphyrin in the intracellular. S-adenosyl-L-methionine:magnesium-protoporphyrin-IX O-methyltransferase (EC 2.1.1.11), no gene assigned.
- H(+) + precorrin-5(8-) + S-adenosyl-L-homocysteine <-> precorrin-4(8-) + S-adenosyl-L-methionine in the intracellular. S-adenosyl-L-methionine:precorrin-4 C11 methyltransferase (EC 2.1.1.133), encoded by MetaCyc_GHF3_3108_MONOMER.
- H2O + ATP + Mg(2+) + Protoporphyrin <-> 3 H(+) + ADP + phosphate + Mg-protoporphyrin in the intracellular. Magnesium-protoporphyrin IX chelatase (EC 6.6.1.1), encoded by MetaCyc_GHF3_2777_MONOMER.
- 4 H(+) + uroporphyrinogen III(8-) <-> 4 CO(2) + coproporphyrinogen III(4-) in the intracellular. Uroporphyrinogen-III carboxy-lyase (EC 4.1.1.37), encoded by Dole_0062 or Dole_2957 or MetaCyc_GHF3_62_MONOMER.
- 2 H(+) + dioxygen + coproporphyrinogen III(4-) <-> 2 CO(2) + 2 H2O + protoporphyrinogen(2-) in the intracellular. Coproporphyrinogen:oxygen oxidoreductase(decarboxylating) (EC 1.3.3.3), encoded by Dole_3018.
- 3 hydrogen peroxide + Protoporphyrin <-> protoporphyrinogen(2-) + 3 dioxygen in the intracellular. protoporphyrinogen-IX:oxygen oxidoreductase (EC 1.3.3.4), no gene assigned.
- 2 H2O + 2 biliverdin(2-) <-> dioxygen + 2 bilirubin(2-) in the intracellular. Bilirubin:oxygen oxidoreductase (EC 1.3.3.5), encoded by MetaCyc_GHF3_436_MONOMER.
- H2O + NADP(+) + 131-hydroxy-magnesium-protoporphyrin IX 13-monomethyl ester <-> H(+) + dioxygen + NADPH + magnesium-protoporphyrin IX 13-monomethyl ester in the intracellular. magnesium-protoporphyrin-IX 13-monomethyl ester,NADPH:oxygen oxidoreductase (hydroxylating) (EC 1.14.13.81), no gene assigned.
- 2 H2O + NADP(+) + 131-oxo-magnesium-protoporphyrin IX 13-monomethyl ester <-> H(+) + dioxygen + NADPH + 131-hydroxy-magnesium-protoporphyrin IX 13-monomethyl ester in the intracellular. magnesium-protoporphyrin-IX 13-monomethyl ester,NADPH:oxygen oxidoreductase (hydroxylating) (EC 1.14.13.81), no gene assigned.
- 2 H2O + NADP(+) + divinyl protochlorophyllide a <-> H(+) + dioxygen + NADPH + 131-oxo-magnesium-protoporphyrin IX 13-monomethyl ester in the intracellular. magnesium-protoporphyrin-IX 13-monomethyl ester,NADPH:oxygen oxidoreductase (hydroxylating) (EC 1.14.13.81), no gene assigned.
- H2O + uroporphyrinogen III(8-) <-> preuroporphyrinogen(8-) in the intracellular. Hydroxymethylbilane hydro-lyase(cyclizing) (EC 4.2.1.75), encoded by Dole_3062.
- H2O + 4 porphobilinogen(1-) <-> 4 NH4(+) + preuroporphyrinogen(8-) in the intracellular. porphobilinogen:(4-[2-carboxyethyl]-3-[carboxymethyl]pyrrol-2-yl)methyltransferase (hydrolysing) (EC 2.5.1.61, 4.2.1.24, 4.3.1.8), encoded by Dole_0963.
- H(+) + 2 H2O + porphobilinogen(1-) <-> 2 5-aminolevulinate in the intracellular. 5-aminolevulinate hydro-lyase (adding 5-aminolevulinate and cyclizing; porphobilinogen-forming) (EC 4.2.1.24), encoded by Dole_1224 or MetaCyc_GHF3_1244_MONOMER.
- 5-aminolevulinate <-> (S)-4-amino-5-oxopentanoic acid zwitterion in the intracellular. (S)-4-Amino-5-oxopentanoate 4,5-aminomutase (EC 5.4.3.8), encoded by Dole_1132 or Dole_1545 or MetaCyc_GHF3_1568_MONOMER.
- H(+) + NADPH + L-glutamyl-tRNA(Glu) <-> (S)-4-amino-5-oxopentanoic acid zwitterion + NADP(+) + tRNA(Glu) in the intracellular. L-glutamate-semialdehyde: NADP+ oxidoreductase(L-glutamyl-tRNA(Glu)-forming) (EC 1.2.1.70), encoded by Dole_3238 or MetaCyc_GHF3_3287_MONOMER.
- H(+) + NADPH + monovinyl protochlorophyllide a <-> NADP(+) + chlorophyllide a in the intracellular. Chlorophyllide-a:NADP+ 7,8-oxidoreductase (EC 1.3.1.33), no gene assigned.
- reduced ferredoxin + 2 ATP + chlorophyllide a <-> oxidized ferredoxin + 2 ADP + 2 phosphate + monovinyl protochlorophyllide a in the intracellular. ATP-dependent ferredoxin:protochlorophyllide-a 7,8-oxidoreductase (EC 1.3.7.7), no gene assigned.
- H(+) + NADPH + divinyl protochlorophyllide a <-> NADP(+) + monovinyl protochlorophyllide a in the intracellular. chlorophyllide-a:NADP+ oxidoreductase (EC 1.3.1.33, 1.3.1.75), no gene assigned.
- ATP + L-glutamate + tRNA(Glu) <-> diphosphate(3-) + AMP + L-glutamyl-tRNA(Glu) in the intracellular. L-glutamate:tRNA(Glu) ligase (AMP-forming) (EC 6.1.1.17, 6.1.1.24), encoded by Dole_2533 or MetaCyc_GHF3_2569_MONOMER.
- H(+) + GTP + adenosylcobinamide phosphate(1-) <-> diphosphate(3-) + adenosylcobinamide-GDP in the intracellular. R05222 (EC 2.7.7.62), encoded by Dole_1229 or MetaCyc_GHF3_1249_MONOMER.
- H(+) + GMP(3-) + adenosylcobalamin <-> adenosylcobinamide-GDP + alpha-ribazole in the intracellular. R05223 (EC 2.7.8.26), encoded by Dole_1230 or MetaCyc_GHF3_1250_MONOMER.
- alpha-ribazole + phosphate <-> alpha-ribazole 5'-phosphate(2-) + H2O in the intracellular. R04594 (EC 3.1.3.73), no gene assigned.
- H(+) + alpha-ribazole 5'-phosphate(2-) + nicotinate <-> 5,6-dimethylbenzimidazole + nicotinate beta-D-ribonucleotide in the intracellular. Nicotinate-nucleotide:dimethylbenzimidazole phospho-D-ribosyltransferase (EC 2.4.2.21), encoded by Dole_2065 or MetaCyc_GHF3_2094_MONOMER.
- H(+) + 2 H(+) + siroheme <-> Fe(2+) + sirohydrochlorin in the intracellular. S-Adenosyl-L-methionine:uroporphyrin-III C-methyltransferase (EC 4.99.1.4), encoded by Dole_3236 or MetaCyc_GHF3_3285_MONOMER.
- 2 H(+) + heme b <-> Fe(2+) + Protoporphyrin in the intracellular. protoheme ferro-lyase (protoporphyrin-forming) (EC 4.99.1.1), no gene assigned.
- H(+) + NADH(2-) + sirohydrochlorin <-> NAD(+) + dihydrosirohydrochlorin in the intracellular. S-Adenosyl-L-methionine:uroporphyrin-III C-methyltransferase (EC 1.3.1.76, 2.1.1.107), encoded by Dole_3236.
- H(+) + ATP + Cob(I)yrinate a,c diamide <-> adenosylcob(III)yrinate a,c-diamide + triphosphate(4-) in the intracellular. ATP:cob(I)yrinic acid-a,c-diamide Cobeta-adenosyltransferase (EC 2.5.1.17), encoded by Dole_1228.
- 4 H(+) + 4 ADP + adenosylcobyrate + 4 L-glutamate + 4 phosphate <-> adenosylcob(III)yrinate a,c-diamide + 4 H2O + 4 ATP + 4 L-glutamine zwitterion in the intracellular. R05225 (EC 6.3.5.10), encoded by Dole_1734 or MetaCyc_GHF3_1759_MONOMER.
- 2 H2O + 2 ATP + 2 L-glutamine zwitterion + hydrogenobyrinate <-> 2 H(+) + 2 ADP + 2 L-glutamate + 2 phosphate + hydrogenobyrinate a,c-diamide in the intracellular. R05224 (EC 6.3.5.9), encoded by Dole_2672 or MetaCyc_GHF3_586_MONOMER or MetaCyc_GHF3_587_MONOMER or MetaCyc_GHF3_1050_MONOMER or MetaCyc_GHF3_1290_MONOMER or MetaCyc_GHF3_1511_MONOMER or MetaCyc_GHF3_1599_MONOMER or MetaCyc_GHF3_1654_MONOMER or MetaCyc_GHF3_2546_MONOMER or MetaCyc_GHF3_2635_MONOMER or MetaCyc_GHF3_2709_MONOMER or MetaCyc_GHF3_2820_MONOMER.
- 2 H(+) + 2 ADP + 2 L-glutamate + 2 phosphate + cob(II)yrinic acid a,c diamide(4-) <-> cob(II)yrinate(6-) + 2 H2O + 2 ATP + 2 L-glutamine zwitterion in the intracellular. cobyrinate:L-glutamine amido-ligase (ADP-forming) (EC 6.3.5.11), encoded by Dole_2672.
- H2O + ATP + Co(2+) + hydrogenobyrinate a,c-diamide <-> 3 H(+) + ADP + phosphate + cob(II)yrinic acid a,c diamide(4-) in the intracellular. hydrogenobyrinic-acid-a,c-diamide:cobalt cobalt-ligase (ADP-forming) (EC 6.6.1.2), no gene assigned.
- H(+) + cob(I)inamide + ATP <-> triphosphate(4-) + adenosylcobinamide in the intracellular. ATP:cobinamide Cobeta-adenosyltransferase (EC 2.5.1.17), encoded by Dole_1228 or MetaCyc_GHF3_1248_MONOMER.
- H(+) + ADP + adenosylcobinamide phosphate(1-) <-> ATP + adenosylcobinamide in the intracellular. R05221 (EC 2.7.1.156), encoded by Dole_1229.
- H(+) + GTP + adenosylcobinamide <-> H(+) + GDP(2-) + adenosylcobinamide phosphate(1-) in the intracellular. R06558 (EC 2.7.1.156), encoded by Dole_1229.
- H(+) + ADP + adenosylcobinamide phosphate(1-) + phosphate <-> (R)-1-ammoniopropan-2-yl phosphate(1-) + ATP + adenosylcobyrate in the intracellular. adenosylcobyric acid:(R)-1-aminopropan-2-yl phosphate ligase (EC 6.3.1.10), encoded by Dole_1233 or MetaCyc_GHF3_1253_MONOMER.
- H(+) + adenosylcobinamide + ADP + phosphate <-> (2R)-2-hydroxypropylammonium + ATP + adenosylcobyrate in the intracellular. adenosylcobyric acid:(R)-1-aminopropan-2-ol ligase (ADP-forming) (EC 6.3.1.10), encoded by Dole_1233.
- H2O + adenosylcobinamide <-> (2R)-2-hydroxypropylammonium + adenosylcobyrate in the intracellular. adenosylcobinamide amidohydrolase (EC 3.5.1.90), encoded by Dole_1233.
- H(+) + ATP + cob(I)alamin <-> triphosphate(4-) + adenosylcobalamin in the intracellular. ATP:cob(I)alamin Co-beta-adenosyltransferase (EC 2.5.1.17), encoded by MetaCyc_GHF3_1248_MONOMER.
- H(+) + precorrin-8X(7-) <-> hydrogenobyrinate in the intracellular. Precorrin 8X 11,12-methylmutase (EC 5.4.1.2), no gene assigned.

Genes: Dole_3018, MetaCyc_GHF3_3063_MONOMER, Dole_0062, Dole_2957, MetaCyc_GHF3_62_MONOMER, Dole_3062, Dole_0963, Dole_1224, MetaCyc_GHF3_1244_MONOMER, Dole_1132, Dole_1545, MetaCyc_GHF3_1568_MONOMER, Dole_3238, MetaCyc_GHF3_3287_MONOMER, Dole_2533, MetaCyc_GHF3_2569_MONOMER, Dole_3236, MetaCyc_GHF3_3285_MONOMER, Dole_2672, MetaCyc_GHF3_586_MONOMER, MetaCyc_GHF3_587_MONOMER, MetaCyc_GHF3_1050_MONOMER, MetaCyc_GHF3_1290_MONOMER, MetaCyc_GHF3_1511_MONOMER, MetaCyc_GHF3_1599_MONOMER, MetaCyc_GHF3_1654_MONOMER, MetaCyc_GHF3_2546_MONOMER, MetaCyc_GHF3_2635_MONOMER, MetaCyc_GHF3_2709_MONOMER, MetaCyc_GHF3_2820_MONOMER, Dole_1228, Dole_1734, MetaCyc_GHF3_1759_MONOMER, MetaCyc_GHF3_1248_MONOMER, Dole_1229, MetaCyc_GHF3_1249_MONOMER, Dole_1230, MetaCyc_GHF3_1250_MONOMER, Dole_2065, MetaCyc_GHF3_2094_MONOMER, Dole_1233, MetaCyc_GHF3_1253_MONOMER, MetaCyc_GHF3_436_MONOMER, MetaCyc_GHF3_2777_MONOMER, MetaCyc_GHF3_3108_MONOMER